Cardiolipin Biosynthesis CL(i-14:0/i-15:0/i-19:0/i-19:0) (SMP0062869, PW063825)

Organism: Homo sapiens
Category: Disease

Steps:
1. NADH + Dihydroxyacetone phosphate + Hydrogen Ion => NAD + Glycerol 3-phosphate; catalyst: Glycerol-3-phosphate dehydrogenase [NAD(+)], cytoplasmic (GPD1)
2. Isotetradecanoyl-CoA + Glycerol 3-phosphate => Coenzyme A + LPA(i-14:0/0:0); catalyst: Glycerol-3-phosphate acyltransferase 1, mitochondrial (GPAM)
3. LPA(i-14:0/0:0) + Isopentadecanoyl-CoA => Coenzyme A + PA(i-14:0/i-15:0); catalyst: 1-acyl-sn-glycerol-3-phosphate acyltransferase epsilon (AGPAT5)
4. Cytidine triphosphate + PA(i-14:0/i-15:0) => CDP-DG(i-14:0/i-15:0) + Pyrophosphate; catalyst: Phosphatidate cytidylyltransferase 2 (CDS2); EC 2.7.7.41
5. CDP-DG(i-14:0/i-15:0) + Glycerol 3-phosphate => PGP(i-14:0/i-15:0) + Cytidine monophosphate; catalyst: CDP-diacylglycerol--glycerol-3-phosphate 3-phosphatidyltransferase, mitochondrial (PGS1); EC 2.7.8.5
6. PGP(i-14:0/i-15:0) + Water => PG(i-14:0/i-15:0) + Phosphate; catalyst: Phosphatidylglycerophosphatase and protein-tyrosine phosphatase 1 (PTPMT1)
7. PG(i-14:0/i-15:0) + CDP-DG(i-19:0/i-19:0) => Cytidine monophosphate + CL(i-14:0/i-15:0/i-19:0/i-19:0); catalyst: Cardiolipin synthase (CRLS1)

Linked pathways:
Glycolysis via Dihydroxyacetone phosphate

Proteins:
Phosphatidate cytidylyltransferase 2 (CDS2, O95674); Cardiolipin synthase (CRLS1, Q9UJA2); CDP-diacylglycerol--glycerol-3-phosphate 3-phosphatidyltransferase, mitochondrial (PGS1, Q32NB8); Glycerol-3-phosphate acyltransferase 1, mitochondrial (GPAM, Q9HCL2); Glycerol-3-phosphate dehydrogenase [NAD(+)], cytoplasmic (GPD1, P21695); Phosphatidylglycerophosphatase and protein-tyrosine phosphatase 1 (PTPMT1, Q8WUK0); 1-acyl-sn-glycerol-3-phosphate acyltransferase epsilon (AGPAT5, Q9NUQ2)

Metabolites:
CDP-DG(i-14:0/i-15:0); CDP-DG(i-19:0/i-19:0); CL(i-14:0/i-15:0/i-19:0/i-19:0); Coenzyme A; Cytidine monophosphate; Cytidine triphosphate; Dihydroxyacetone phosphate; Glycerol 3-phosphate; Hydrogen Ion; Isopentadecanoyl-CoA; Isotetradecanoyl-CoA; LPA(i-14:0/0:0); NAD; NADH; PA(i-14:0/i-15:0); PG(i-14:0/i-15:0); PGP(i-14:0/i-15:0); Phosphate; Pyrophosphate; Water

Description:
Cardiolipin (CL) is an important component of the inner mitochondrial membrane where it constitutes about 20% of the total lipid composition. It is essential for the optimal function of numerous enzymes that are involved in mitochondrial energy metabolism. (Wikipedia) Cardiolipin biosynthesis occurs mainly in the mitochondria, but there also exists an alternative synthesis route for CDP-diacylglycerol that takes place in the endoplasmic reticulum. This second route may supplement this pathway. All membrane-localized enzymes are coloured dark green in the image. First, dihydroxyacetone phosphate (or glycerone phosphate) from glycolysis is used by the cytosolic enzyme glycerol-3-phosphate dehydrogenase [NAD(+)] to synthesize sn-glycerol 3-phosphate. Second, the mitochondrial outer membrane enzyme glycerol-3-phosphate acyltransferase esterifies an acyl-group to the sn-1 position of sn-glycerol 3-phosphate to form 1-acyl-sn-glycerol 3-phosphate (lysophosphatidic acid or LPA). Third, the enzyme 1-acyl-sn-glycerol-3-phosphate acyltransferase converts LPA into phosphatidic acid (PA or 1,2-diacyl-sn-glycerol 3-phosphate) by esterifying an acyl-group to the sn-2 position of the glycerol backbone. PA is then transferred to the inner mitochondrial membrane to continue cardiolipin synthesis. Fourth, magnesium-dependent phosphatidate cytidylyltransferase catalyzes the conversion of PA into CDP-diacylglycerol. Fifth, CDP-diacylglycerol--glycerol-3-phosphate 3-phosphatidyltransferase synthesizes phosphatidylglycerophosphate (PGP). Sixth, phosphatidylglycerophosphatase and protein-tyrosine phosphatase dephosphorylates PGP to form phosphatidylglycerol (PG). Last, cardiolipin synthase catalyzes the synthesis of cardiolipin by transferring a phosphatidyl group from a second CDP-diacylglycerol to PG. It requires a divalent metal cation cofactor. Newly synthesized cardiolipins undergo remodeling, a process carried out by the enzyme tafazzin. A mutated tafazzin gene disrupts this post-synthetic remodeling and causes Barth syndrome (BTHS), an X-linked human disease (PMID: 16973164). BTHS patients seem to lack acyl specificity and consequently, many potential cardiolipin species can exist (PMID: 16226238).

References:
PMID 16678169, PMID 21173190, PMID 22409430, PMID 18238778, PMID 16460752, PMID 24549054, PMID 7772607, PMID 14702039, PMID 17974005